Opt171101_1.gapfilled (migp11/consistency-analysis): Glycolysis and Gluconeogenesis
Organism: an organism or community that the file does not name
7 reactions and 7 genes.

reaction | equation | compartment | EC | gene rule | PMID
alpha-D-Glucose 6-phosphate ketol-isomerase | D-glucose-6-phosphate <=> beta-D-Glucose 6-phosphate | cytosol | 5.1.3.15, 5.3.1.9 | peg.1879 | -
D-Glyceraldehyde-3-phosphate:NAD+ oxidoreductase(phosphorylating) | Phosphate + NAD + Glyceraldehyde3-phosphate <=> NADH + 1,3-Bisphospho-D-glycerate | cytosol | 1.2.1.12, 1.2.1.59 | peg.2100 | -
ATP:3-phospho-D-glycerate 1-phosphotransferase | DL-Glycerate 3-phosphate + ATP + H+ <=> ADP + 1,3-Bisphospho-D-glycerate | cytosol | 2.7.2.3 | peg.441 | -
2-Phospho-D-glycerate hydro-lyase | 2-Phospho-D-glycerate <=> H2O + Phosphoenolpyruvate | cytosol | 4.2.1.11 | peg.1036 | -
ATP:Sedoheptulose 7-phosphate 1-phosphotransferase | ATP + Sedoheptulose7-phosphate <=> Sedoheptulose 1,7-bisphosphate + ADP | cytosol | 2.7.1.11 | peg.796 | -
D-glyceraldehyde 3-phosphate:NADP+ oxidoreductase | NADP + H2O + Glyceraldehyde3-phosphate <=> NADPH + DL-Glycerate 3-phosphate + 2 H+ | cytosol | 1.2.1.9 | peg.1028 | -
2-Phospho-D-glycerate 2,3-phosphomutase | 2-Phospho-D-glycerate <=> DL-Glycerate 3-phosphate | cytosol | 5.4.2.1, 5.4.2.11, 5.4.2.12 | peg.1498 | -